Path2Models BMID000000141898: Phenylalanine metabolism
Organism: Rickettsia slovaca str. D-CWPP
4 reactions and 1 gene.
The model assigns no subsystems; reactions are grouped by the KEGG pathway of their KEGG reaction, so a group may be only a fragment of its pathway. Arrows are two-way because the pipeline did not curate directions.

1. L-Phenylalanine:2-oxoglutarate aminotransferase (MNXR32168_i), EC 2.6.1.1, 2.6.1.24, 2.6.1.42, 2.6.1.5, 2.6.1.57, 2.6.1.58, 2.6.1.60, 2.6.1.7, 2.6.1.9
   2-oxoglutarate + L-phenylalanine <-> keto-phenylpyruvate + L-glutamate  (intracellular)
   Genes: MC3_00710

2. L-phenylalanine:NAD+ oxidoreductase (deaminating) (MNXR7121_i), EC 1.4.1.20, 1.4.1.9
   H2O + NAD(+) + L-phenylalanine <-> H(+) + NADH(2-) + NH4(+) + keto-phenylpyruvate  (intracellular)
   Genes: MC3_00710

3. L-Phenylalanine:oxygen oxidoreductase (deaminating) (MNXR10200_i), EC 1.4.3.2
   H2O + dioxygen + L-phenylalanine <-> NH4(+) + keto-phenylpyruvate + hydrogen peroxide  (intracellular)
   Genes: MC3_00710

4. L-phenylalanine:pyruvate aminotransferase (MNXR8072_i), EC 2.6.1.58
   pyruvate + L-phenylalanine <-> keto-phenylpyruvate + L-alanine zwitterion  (intracellular)
   Genes: MC3_00710